AGORA2 Streptococcus pneumoniae 2071247: Heme synthesis
Organism: Streptococcus pneumoniae 2071247
7 reactions and 2 genes.

- Fe2+ + Protoporphyrin -> 2 H+ + Protoheme in the cytosol. Ferrochelatase, Cytosol, encoded by AMCSP15_RS09780.
- L-Glutamate 1-semialdehyde <-> 5-Amino-4-oxopentanoate in the cytosol. glutamate-1-semialdehyde aminotransferase (EC 5.4.3.8), no gene assigned.
- 2 5-Amino-4-oxopentanoate -> 2 H2O + H+ + Porphobilinogen in the cytosol. Porphobilinogen Synthase (EC 4.2.1.24), no gene assigned.
- H2O + 4 Porphobilinogen -> Hydroxymethylbilane + 4 Ammonium in the cytosol. Hydroxymethylbilane Synthase (EC 2.5.1.61, 4.3.1.8), no gene assigned.
- Hydroxymethylbilane -> H2O + Uroporphyrinogen III in the cytosol. Uroporphyrinogen-Iii Synthase (EC 4.2.1.75), no gene assigned.
- 4 H+ + Uroporphyrinogen III -> 4 CO2 + Coproporphyrinogen III in the cytosol. Uroporphyrinogen Decarboxylase (Uroporphyrinogen Iii) (EC 4.1.1.37), no gene assigned.
- Coproporphyrinogen III + 2 H+ + O2 -> 2 CO2 + 2 H2O + Protoporphyrinogen IX in the cytosol. Coproporphyrinogen Oxidase (O2 Required) (EC 1.3.3.3), encoded by AMCSP15_RS06330.

Genes: AMCSP15_RS06330, AMCSP15_RS09780